2702.93 (emmamglass/bacterialvaginosis_interactions): Vitamin B6 metabolism
Organism: Gardnerella vaginalis
6 reactions and 7 genes.
The model file names no subsystems; reactions are grouped by the subsystem or pathway that their identifiers have in BiGG, VMH, KEGG or MetaCyc, so a group may be only a fragment of its pathway.
The model names genes by KEGG entries, such as gma:AciX8_4547. These are probably homologs, not this organism's own genes.

1. PYRIDOXINE-4-DEHYDROGENASE-RXN (rxn38275_c), EC 1.1.1.65
   Pyridoxol + NADP <=> Pyridoxal + NADPH + H+  (cytosol)
   Genes: gma:AciX8_4547 or hma:rrnAC2951 or sij:SCIP_0236 or lbr:LVIS_0099

2. Rxnbwi-11.D (rxn38691_c), EC 2.7.1.35
   ATP + Pyridoxal <=> Pyridoxal phosphate + ADP + H+  (cytosol)
   Genes: sij:SCIP_0919

3. 2.7.1.35 (Plastidal) (rxn38692_c), EC 2.7.1.-
   ATP + Pyridoxol <=> Pyridoxine phosphate + ADP + H+  (cytosol)
   Genes: sij:SCIP_0919

4. 2.7.1.35 (Plastidal) (rxn38694_c)
   PM + ATP <=> Pyridoxamine phosphate + ADP + H+  (cytosol)
   Genes: sij:SCIP_0919

5. O-Phospho-4-hydroxy-L-threonine phospho-lyase (adding water) (rxn03446_c), EC 4.2.3.1
   4-(Phosphonooxy)-threonine + H2O => 4-Hydroxy-L-threonine + Phosphate  (cytosol)
   Genes: btp:D805_1740

6. O-Phospho-4-hydroxy-L-threonine:2-oxoglutarate aminotransferase (rxn03445_c), EC 2.6.1.52
   4-(Phosphonooxy)-threonine + 2-Oxoglutarate <=> 2-Oxo-3-hydroxy-4-phosphobutanoate + L-Glutamate  (cytosol)
   Genes: bde:BDP_0522